One subsystem of output_orthofinder_from_HS (PaulineGHG/aucomana), a genome-scale metabolic model of an organism or community that the file does not name: 10 reactions and 17 genes.

reaction | equation | compartment | EC | gene rule | PMID
fructose-bisphosphate aldolase, class II family | β-D-fructose 1,6-bisphosphate ⇌ glycerone phosphate + D-glyceraldehyde 3-phosphate | cytosol | - | (SF2910) or (SF2159) or (SF1450) | -
triosephosphate isomerase | D-glyceraldehyde 3-phosphate ⇌ glycerone phosphate | cytosol | - | SF3997 | -
transketolase | D-sedoheptulose 7-phosphate + D-glyceraldehyde 3-phosphate ⇌ D-ribose 5-phosphate + D-xylulose 5-phosphate | cytosol | - | (SF2507) or (SF2925) | -
ribose 5-phosphate isomerase A | D-ribose 5-phosphate ⇌ D-ribulose 5-phosphate | cytosol | - | SF2899 | -
ribulose-phosphate 3-epimerase | D-ribulose 5-phosphate ⇌ D-xylulose 5-phosphate | cytosol | - | SF3404 | -
transketolase | D-erythrose 4-phosphate + D-xylulose 5-phosphate ⇌ β-D-fructofuranose 6-phosphate + D-glyceraldehyde 3-phosphate | cytosol | - | (SF2507) or (SF2925) | -
transaldolase | D-sedoheptulose 7-phosphate + D-glyceraldehyde 3-phosphate ⇌ β-D-fructofuranose 6-phosphate + D-erythrose 4-phosphate | cytosol | - | (SF2506) or (SF0009) | -
glyceraldehyde-3-phosphate dehydrogenase (phosphorylating) | D-glyceraldehyde 3-phosphate + phosphate + NAD+ ⇌ 3-phospho-D-glyceroyl phosphate + NADH + H+ | cytosol | - | (SF1795) or (SF1444) | -
phosphoglycerate kinase | 3-phospho-D-glycerate + ATP ⇌ 3-phospho-D-glyceroyl phosphate + ADP | cytosol | - | SF2911 | -
fructose-1,6-bisphosphatase | β-D-fructose 1,6-bisphosphate + H2O → phosphate + β-D-fructofuranose 6-phosphate | cytosol | - | (SF2920) or (SF0538) or (SF4258) or (SF4003) | -

Subsystem: formaldehyde assimilation III (dihydroxyacetone cycle)